One subsystem of Path2Models BMID000000141870, a genome-scale metabolic model of Bacillus cellulosilyticus (strain ATCC 21833 / DSM 2522 / FERM P-1141 / JCM 9156 / N-4): 7 reactions and 12 genes.
The model assigns no subsystems; reactions are grouped by the KEGG pathway of their KEGG reaction, so a group may be only a fragment of its pathway. Arrows are two-way because the pipeline did not curate directions.

reaction | equation | compartment | EC | gene rule | PMID
R07765 | H(+) + NADH(2-) + (2E)-Octadecenoyl-[acp] <-> Octadecanoyl-[acyl-carrier protein] + NAD(+) | intracellular | 1.3.1.93 | Bcell_2889 | -
R07764 | H2O + (2E)-Octadecenoyl-[acp] <-> 3-Hydroxyoctadecanoyl-[acp] | intracellular | 4.2.1.134 | Bcell_4040 | -
R07763 | H(+) + 3-Oxostearoyl-[acp] + NADPH <-> 3-Hydroxyoctadecanoyl-[acp] + NADP(+) | intracellular | 1.1.1.100 | Bcell_0944 or Bcell_0969 or Bcell_2310 or Bcell_2436 or Bcell_2535 or Bcell_3239 | -
R07759 | H(+) + 3-oxooctadecanoyl-CoA(4-) + NADPH <-> 3-hydroxyoctadecanoyl-CoA(4-) + NADP(+) | intracellular | 1.1.1.-, 1.1.1.211, 1.1.1.330 | Bcell_0944 or Bcell_0969 or Bcell_2310 or Bcell_2436 or Bcell_2535 or Bcell_3239 | -
R07762 | CO(2) + 3-Oxostearoyl-[acp] + holo-[acyl-carrier protein] <-> carboxyacetyl-[acyl-carrier protein] + palmitoyl-[acyl-carrier protein] | intracellular | 2.3.1.179, 2.3.1.199, 2.3.1.41 | Bcell_2921 | -
Palmitoyl-CoA hydrolase | H2O + palmitoyl-CoA <-> H(+) + palmitate + CoA | intracellular | 3.1.2.2, 3.1.2.22 | Bcell_3167 | -
steroyl-CoA,hydrogen-donor:oxygen oxidoreductase | 2 H(+) + 2 ferrocytochrome b5 + stearoyl-CoA(4-) + dioxygen <-> 2 ferricytochrome b5 + 2 H2O + oleoyl-CoA(4-) | intracellular | 1.14.19.1 | MetaCyc_GHTT_2340_MONOMER or MetaCyc_GHTT_3975_MONOMER | -

Genes: Bcell_2889, Bcell_4040, Bcell_2921, Bcell_0944, Bcell_0969, Bcell_2310, Bcell_2436, Bcell_2535, Bcell_3239, Bcell_3167, MetaCyc_GHTT_2340_MONOMER, MetaCyc_GHTT_3975_MONOMER

Subsystem: Biosynthesis of unsaturated fatty acids